Cardiolipin Biosynthesis CL(18:0/18:1(9Z)/18:1(9Z)/16:0) (SMP0093642, PW094663)

Organism: Rattus norvegicus
Category: Metabolic

Summary
Cardiolipin (CL) is an important component of the inner mitochondrial membrane where it constitutes about 20% of the total lipid composition. It is essential for the optimal function of numerous enzymes that are involved in mitochondrial energy metabolism (Wikipedia). Cardiolipin biosynthesis occurs mainly in the mitochondria, but there also exists an alternative synthesis route for CDP-diacylglycerol that takes place in the endoplasmic reticulum. This second route may supplement this pathway. All membrane-localized enzymes are coloured dark green in the image. First, dihydroxyacetone phosphate (or glycerone phosphate) from glycolysis is used by the cytosolic enzyme glycerol-3-phosphate dehydrogenase [NAD(+)] to synthesize sn-glycerol 3-phosphate. Second, the mitochondrial outer membrane enzyme glycerol-3-phosphate acyltransferase esterifies an acyl-group to the sn-1 position of sn-glycerol 3-phosphate to form 1-acyl-sn-glycerol 3-phosphate (lysophosphatidic acid or LPA). Third, the enzyme 1-acyl-sn-glycerol-3-phosphate acyltransferase converts LPA into phosphatidic acid (PA or 1,2-diacyl-sn-glycerol 3-phosphate) by esterifying an acyl-group to the sn-2 position of the glycerol backbone. PA is then transferred to the inner mitochondrial membrane to continue cardiolipin synthesis. Fourth, magnesium-dependent phosphatidate cytidylyltransferase catalyzes the conversion of PA into CDP-diacylglycerol. Fifth, CDP-diacylglycerol--glycerol-3-phosphate 3-phosphatidyltransferase synthesizes phosphatidylglycerophosphate (PGP). Sixth, phosphatidylglycerophosphatase and protein-tyrosine phosphatase dephosphorylates PGP to form phosphatidylglycerol (PG). Last, cardiolipin synthase catalyzes the synthesis of cardiolipin by transferring a phosphatidyl group from a second CDP-diacylglycerol to PG. It requires a divalent metal cation cofactor.

Reactions
1. NADH + Dihydroxyacetone phosphate + Hydrogen Ion => NAD + Glycerol 3-phosphate; catalysed by Glycerol-3-phosphate dehydrogenase [NAD(+)], cytoplasmic (Gpd1l)
2. Stearoyl-CoA + Glycerol 3-phosphate => Coenzyme A + LPA(18:0/0:0); catalysed by Glycerol-3-phosphate acyltransferase 2, mitochondrial (Gpat2)
3. LPA(18:0/0:0) + Oleoyl-CoA => Coenzyme A + PA(18:0/18:1(9Z)); catalysed by 1-acylglycerol-3-phosphate O-acyltransferase 1
4. Transport: PA(18:0/18:1(9Z)) [Mitochondrial Outer Membrane] => PA(18:0/18:1(9Z)) [Mitochondrial Inner Membrane]
5. Cytidine triphosphate + PA(18:0/18:1(9Z)) => CDP-DG(18:0/18:1(9Z)) + Pyrophosphate; catalysed by Phosphatidate cytidylyltransferase (Cds2); EC 2.7.7.41
6. CDP-DG(18:0/18:1(9Z)) + Glycerol 3-phosphate => Cytidine monophosphate + PGP(18:0/18:1(9Z)); catalysed by CDP-diacylglycerol--glycerol-3-phosphate 3-phosphatidyltransferase (Pgs1); EC 2.7.8.5
7. Water + PGP(18:0/18:1(9Z)) => PG(18:0/18:1(9Z)) + Phosphate; catalysed by Phosphatidylglycerophosphatase and protein-tyrosine phosphatase 1 (Ptpmt1)
8. PG(18:0/18:1(9Z)) + CDP-DG(18:1(9Z)/16:0) => Cytidine monophosphate + CL(18:0/18:1(9Z)/18:1(9Z)/16:0); catalysed by Cardiolipin synthase (CMP-forming) (Crls1)

Linked pathways
Glycolysis via Dihydroxyacetone phosphate

Proteins
Phosphatidate cytidylyltransferase (Cds2, G3V8W2); Phosphatidylglycerophosphatase and protein-tyrosine phosphatase 1 (Ptpmt1, G3V7B6); CDP-diacylglycerol--glycerol-3-phosphate 3-phosphatidyltransferase (Pgs1, D4A5W8); Cardiolipin synthase (CMP-forming) (Crls1, Q5U2V5); Glycerol-3-phosphate dehydrogenase [NAD(+)] (Gpd1l, D3ZAP9); Glycerol-3-phosphate acyltransferase 2, mitochondrial (Gpat2, D3ZI76); 1-acylglycerol-3-phosphate O-acyltransferase 1

Metabolites
CDP-DG(18:0/18:1(9Z)); CDP-DG(18:1(9Z)/16:0); CL(18:0/18:1(9Z)/18:1(9Z)/16:0); Coenzyme A; Cytidine monophosphate; Cytidine triphosphate; Dihydroxyacetone phosphate; Glycerol 3-phosphate; Hydrogen Ion; LPA(18:0/0:0); NAD; NADH; Oleoyl-CoA; PA(18:0/18:1(9Z)); PG(18:0/18:1(9Z)); PGP(18:0/18:1(9Z)); Phosphate; Pyrophosphate; Stearoyl-CoA; Water